AGORA2 Escherichia coli P0298942 15: Reactions with no subsystem
Organism: Escherichia coli P0298942 15
38 reactions and 12 genes.

- ADP [cytosol] + 4 proton [periplasm] + hydrogenphosphate [cytosol] -> ATP [cytosol] + Water [cytosol] + 3 proton [cytosol]. ATP synthase (four protons for one ATP), periplasmatic, no gene assigned.
- 2 proton [cytosol] + 0.5 O2 [cytosol] + Ubiquinol-8 [cytosol] -> Water [cytosol] + 2 proton [periplasm] + Ubiquinone-8 [cytosol]. cytochrome oxidase bd (ubiquinol-8: 2 protons), periplasmatic, no gene assigned.
- Formate [cytosol] + 3 proton [cytosol] + Ubiquinone-8 [cytosol] -> Carbon dioxide [cytosol] + 2 proton [periplasm] + Ubiquinol-8 [cytosol]. formate dehydrogenase (quinone-8: 2 protons), periplasmatic, no gene assigned.
- Reduced FMN + Isethionic acid + O2 -> FMN + glycolaldehyde + Water + proton + Sulfite in the cytosol. FMNH2-dependent monooxygenase (EC 1.14.14.5), encoded by ECP029894215_RS07025.
- Reduced FMN + methanesulfonate + O2 -> formaldehyde + FMN + Water + proton + Sulfite in the cytosol. FMNH2-dependent monooxygenase (methanesulfonate) (EC 1.14.14.34, 1.14.14.5, 1.14.14.), encoded by ECP029894215_RS07025.
- ethanesulfonate + Reduced FMN + O2 -> Acetaldehyde + FMN + Water + proton + Sulfite in the cytosol. FMNH2-dependent monooxygenase (ethanesulfonate), encoded by ECP029894215_RS07025.
- butanesulfonate + Reduced FMN + O2 -> Butanal + FMN + Water + proton + Sulfite in the cytosol. FMNH2-dependent monooxygenase (butanesulfonate) (EC 1.14.14.5), encoded by ECP029894215_RS07025.
- Reduced FMN + hexanesulfonate + O2 -> FMN + Water + proton + hexanal + Sulfite in the cytosol. FMN-dependent monooxygenase (hexanesulfonate), encoded by ECP029894215_RS07025.
- Reduced FMN + O2 + sulfoacetate -> FMN + glyoxylate + Water + proton + Sulfite in the cytosol. FMNH2-dependent monooxygenase (sulfoacetate), encoded by ECP029894215_RS07025.
- Reduced ferredoxin + Nicotinamide adenine dinucleotide phosphate -> Oxidized ferredoxin + proton + Nicotinamide adenine dinucleotide phosphate - reduced in the cytosol. frdo (EC 1.18.1.2), encoded by ECP029894215_RS23135.
- Reduced ferredoxin -> Oxidized ferredoxin + Hydrogen in the cytosol. hydrogen:ferredoxin oxidoreductase (EC 1.12.7.2), no gene assigned.
- Hydrogen [cytosol] + 2 proton [cytosol] + Ubiquinone-8 [cytosol] -> 2 proton [periplasm] + Ubiquinol-8 [cytosol]. hydrogenase (ubiquinone-8: 2 protons), periplasmatic, no gene assigned.
- Hydrogen [cytosol] + 2 proton [cytosol] + Menaquinone 8 [cytosol] -> 2 proton [periplasm] + Menaquinol 8 [cytosol]. Hydrogenase (menaquinone8: 2 protons), periplasmatic, no gene assigned.
- 4 proton [cytosol] + Menaquinol 8 [cytosol] + 0.5 O2 [cytosol] -> Water [cytosol] + 4 proton [periplasm] + Menaquinone 8 [cytosol]. Cytochrome oxidase, proton pump (Menaquinol), periplasmatic, no gene assigned.
- proton + Menaquinone 8 + Nicotinamide adenine dinucleotide - reduced -> Menaquinol 8 + Nicotinamide adenine dinucleotide in the cytosol. NADH dehydrogenase (menaquinone-8 & 0 protons) (EC 1.6.5.3), encoded by ECP029894215_RS08165.
- 2 proton [cytosol] + Menaquinol 8 [cytosol] + 0.5 O2 [cytosol] -> Water [cytosol] + 2 proton [periplasm] + Menaquinone 8 [cytosol]. cytochrome oxidase bd (menaquinol-8: 2 protons), periplasmatic, no gene assigned.
- 0.0079397 10-Formyltetrahydrofolate + 0.0079397 2-Demethylmenaquinone 8 + 0.0079397 5-Methyltetrahydrofolate + 0.0079397 acyl carrier protein + 0.0018061 Peptidoglycan polymer (n subunits) + 0.0079397 Adenosylcobalamin + 0.26756 L-alanine + 0.0079397 S-Adenosyl-L-methionine + 0.1934 L-arginine + 0.14833 L-asparagine + 0.14833 L-aspartate + 41.2914 ATP + 0.0079397 calcium(2+) + 0.0079397 Chloride + 0.0085871 cardiolipin (tetraoctadecanoyl, n-C18:0) + 0.0085871 cardiolipin (14-methyl-hexadecanoyl, anteiso-C17) + 0.0085871 cardiolipin (15-methyl-hexadecanoyl, iso-C17) + 0.0079397 Coenzyme A + 0.0079397 Co2+ + 0.025039 core oligosaccharide lipid A + 0.026124 CTP + 0.0079397 Cu2+ + 0.056954 L-cysteine + 0.013302 dATP + 0.013571 dCTP + 0.013571 dGTP + DNA replication + 0.02504 dTDP-L-rhamnose + 0.013302 dTTP + 0.0079397 Flavin adenine dinucleotide oxidized + 0.0079397 Fe2+ + 0.0079397 Fe3+ + 0.261 L-glutamine + 0.261 L-glutamate + 0.40933 Glycine + 0.0079397 Reduced glutathione + 0.042403 GTP + 41.257 proton + 0.081948 L-histidine + 0.27043 L-isoleucine + 0.0079397 potassium + 0.02504 KDO(2)-lipid IV(A) with laurate + 0.34746 L-leucine + 0.3237 L-lysine + 0.1135 L-methionine + 0.0079397 magnesium + 0.0079397 Mn2+ + 0.0079397 Menaquinone 8 + 0.0079397 Nicotinamide adenine dinucleotide + 0.0079397 Nicotinamide adenine dinucleotide phosphate + 0.0085871 phosphatidylethanolamine (dioctadecanoyl, n-C18:0) + 0.0085871 Phosphatidylethanolamine (14-methyl-hexadecanoyl, anteiso-C17) + 0.0085871 Phosphatidylethanolamine (15-methyl-hexadecanoyl, iso-C17) + 0.0085871 Phosphatidylglycerol (dioctadecanoyl, n-C18:0) + 0.0085871 Phosphatidylglycerol (14-methyl-hexadecanoyl, anteiso-C17) + 0.0085871 Phosphatidylglycerol (15-methyl-hexadecanoyl, iso-C17) + 0.17619 L-phenylalanine + 0.0079397 Protoheme + 0.16103 L-proline + Protein biosynthesis + 0.0079397 Putrescine + 0.0079397 Pyridoxal 5-phosphate + 0.0079397 Ubiquinone-8 + 0.0079397 Riboflavin + RNA transcription + 0.21675 L-serine + 0.0079397 Siroheme + 0.0079397 sulfate + 0.0079397 Spermidine + 0.0079397 5,6,7,8-Tetrahydrofolate + 0.0079397 Thiamine diphosphate + 0.18684 L-threonine + 0.054496 L-tryptophan + 0.11104 L-tyrosine + 0.0018061 Undecaprenyl diphosphate + 0.028225 UTP + 0.30772 L-valine + 0.0079397 Zinc -> 0.0072242 Peptidoglycan polymer (n-1 subunits) + 41.257 ADP + 0.0079397 apoprotein + Produced biomass + 0.0079397 Cobinamide + 0.0079397 5,6-Dimethylbenzimidazole + 45.354 Water + 41.2491 hydrogenphosphate + 0.18489 Diphosphate in the cytosol. bio1, no gene assigned.
- Dimethyl sulfoxide + Menaquinol 8 -> Dimethyl sulfide + Water + Menaquinone 8 in the cytosol. Dimethyl sulfoxide reductase (Menaquinol 8) (EC 1.8.5.3), encoded by ECP029894215_RS06810 and ECP029894215_RS06820 and ECP029894215_RS06815.
- Dimethyl sulfoxide [periplasm] + Menaquinol 8 [cytosol] -> Dimethyl sulfide [periplasm] + Water [periplasm] + Menaquinone 8 [cytosol]. Dimethyl sulfoxide reductase (Menaquinol), periplasmatic, no gene assigned.
- 2 proton [periplasm] + 3 Menaquinol 8 [cytosol] + Nitrite [periplasm] -> 2 Water [periplasm] + 3 Menaquinone 8 [cytosol] + Ammonium [periplasm]. Ammonia-forming cytochrome c nitrite reductase, periplasmic (Menaquinol), periplasmatic, no gene assigned.
- 2 proton [cytosol] + Menaquinol 8 [cytosol] + Nitrate [cytosol] -> Water [cytosol] + 2 proton [periplasm] + Menaquinone 8 [cytosol] + Nitrite [cytosol]. Nitrate reductase (Menaquinol-8), periplasmatic, no gene assigned.
- 5 proton + 3 Nicotinamide adenine dinucleotide - reduced + Nitrite -> 2 Water + 3 Nicotinamide adenine dinucleotide + Ammonium in the cytosol. nitrite Reductase (NADH) (EC 1.7.1.15), encoded by 1116151.3.3987_50.peg.
- 5 proton + 3 Nicotinamide adenine dinucleotide phosphate - reduced + Nitrite -> 2 Water + 3 Nicotinamide adenine dinucleotide phosphate + Ammonium in the cytosol. Nitrite reductase (NADP) (EC 1.7.1.4), encoded by 1116151.3.3987_50.peg.
- 6 Ferricytochrome c + 2 Water + Ammonium <-> 6 Ferrocytochrome C + 8 proton + Nitrite in the cytosol. Cytochrome c nitrite reductase (EC 1.7.2.2), encoded by ECP029894215_RS24080.
- Menaquinol 8 [cytosol] + Nitrate [periplasm] -> Water [periplasm] + Menaquinone 8 [cytosol] + Nitrite [periplasm]. Respiratory nitrate reductase, periplasmic (Menaquinol), periplasmatic, no gene assigned.
- 2 proton [periplasm] + Nitrite [periplasm] + 3 Ubiquinol-8 [cytosol] -> 2 Water [periplasm] + Ammonium [periplasm] + 3 Ubiquinone-8 [cytosol]. Ammonia-forming cytochrome c nitrite reductase, periplasmic (Ubiquinol), periplasmatic, no gene assigned.
- proton + Menaquinol 8 + Trimethylamine N-oxide -> Water + Menaquinone 8 + trimethylamine in the cytosol. Trimethylamine N-oxide reductase (menaquinol 8) (EC 1.6.6.9), encoded by ECP029894215_RS06810 and ECP029894215_RS06820 and ECP029894215_RS06815.
- proton [periplasm] + Menaquinol 8 [cytosol] + Trimethylamine N-oxide [periplasm] -> Water [periplasm] + Menaquinone 8 [cytosol] + trimethylamine [periplasm]. Trimethylamine N-oxide reductase menaquinol 8 (extracellular) irreversible, periplasmatic, no gene assigned.
- 2-Demethylmenaquinol 8 [cytosol] + proton [periplasm] + Trimethylamine N-oxide [periplasm] <-> 2-Demethylmenaquinone 8 [cytosol] + Water [periplasm] + trimethylamine [periplasm]. Trimethylamine N-oxide reductase demethylmenaquinol 8 (extracellular), periplasmatic, no gene assigned.
- 2-Demethylmenaquinone 8 + Hydrogen -> 2-Demethylmenaquinol 8 in the cytosol. Hydrogenase (Demethylmenaquinone-8: 2 protons) (EC 1.12.99.6), encoded by (ECP029894215_RS07220 or ECP029894215_RS18640) and (ECP029894215_RS18625 or ECP029894215_RS07225).
- 2-Demethylmenaquinol 8 + Dimethyl sulfoxide -> 2-Demethylmenaquinone 8 + Dimethyl sulfide + Water in the cytosol. Dimethyl sulfoxide reductase (Demethylmenaquinol 8) (EC 1.8.5.3), encoded by ECP029894215_RS06815 and ECP029894215_RS06820 and ECP029894215_RS06810.
- 2-Demethylmenaquinone 8 + proton + Nicotinamide adenine dinucleotide - reduced -> 2-Demethylmenaquinol 8 + Nicotinamide adenine dinucleotide in the cytosol. NADH dehydrogenase (demethylmenaquinone-8 & 0 protons) (EC 1.6.5.3), encoded by ECP029894215_RS08165.
- 2-Demethylmenaquinol 8 [cytosol] + Dimethyl sulfoxide [periplasm] -> 2-Demethylmenaquinone 8 [cytosol] + Dimethyl sulfide [periplasm] + Water [periplasm]. Dimethyl sulfoxide reductase (2-demethylmenaquinone), periplasmatic, no gene assigned.
- 2-Demethylmenaquinol 8 + proton + Trimethylamine N-oxide -> 2-Demethylmenaquinone 8 + Water + trimethylamine in the cytosol. Trimethylamine N-oxide reductase (demethylmenaquinol 8) (EC 1.6.6.9), encoded by ECP029894215_RS06820 and ECP029894215_RS06810 and ECP029894215_RS06815.
- proton + Nicotinamide adenine dinucleotide - reduced + Ubiquinone-8 -> Nicotinamide adenine dinucleotide + Ubiquinol-8 in the cytosol. NADH dehydrogenase (ubiquinone-8 ) (EC 1.6.5.3), encoded by ECP029894215_RS08165.
- 4.5 proton [cytosol] + Nicotinamide adenine dinucleotide - reduced [cytosol] + Ubiquinone-8 [cytosol] -> 3.5 proton [periplasm] + Nicotinamide adenine dinucleotide [cytosol] + Ubiquinol-8 [cytosol]. NADH dehydrogenase (ubiquinone-8 & 3.5 protons), periplasmatic, no gene assigned.
- 2 proton [cytosol] + Nitrate [cytosol] + Ubiquinol-8 [cytosol] -> Water [cytosol] + 2 proton [periplasm] + Nitrite [cytosol] + Ubiquinone-8 [cytosol]. Nitrate reductase (Ubiquinol-8), periplasmatic, no gene assigned.
- Nitrate [periplasm] + Ubiquinol-8 [cytosol] -> Water [periplasm] + Nitrite [periplasm] + Ubiquinone-8 [cytosol]. Respiratory nitrate reductase, periplasmic (Ubiquinol), periplasmatic, no gene assigned.

Genes: ECP029894215_RS06810, ECP029894215_RS06820, ECP029894215_RS06815, ECP029894215_RS07025, ECP029894215_RS23135, ECP029894215_RS07220, ECP029894215_RS18640, ECP029894215_RS18625, ECP029894215_RS07225, ECP029894215_RS08165, 1116151.3.3987_50.peg, ECP029894215_RS24080